Tyrosine metabolism in Klebsiella pneumoniae hvKP1
Subsystem of AGORA2 Klebsiella pneumoniae hvKP1, a genome-scale metabolic model of Klebsiella pneumoniae hvKP1, version 2.01. It holds 22 reactions and 57 genes.
Reactions are grouped by the subsystem they have in other AGORA2 strains.

1. 3, 4-Dihydroxyphenylethyleneglycol:NAD+ Oxidoreductase (34DHOXPEGOX), EC 1.1.1.1
   3,4-Dihydroxymandelaldehyde + proton + Nicotinamide adenine dinucleotide - reduced <=> 3,4-Dihydroxyphenylethyleneglycol + Nicotinamide adenine dinucleotide  (cytoplasm)
   Genes: G057_RS18815 or G057_RS01880 or WP_004212554.1 or G057_RS14710 or WP_004188256.1 or WP_004214800.1 or G057_RS05490 or G057_RS23340 or G057_RS13215 or G057_RS12730 or WP_004190773.1 or G057_RS23000 or WP_032444235.1 or WP_009307654.1

2. 3-Hydroxyphenylacetate,NADH:oxygen oxidoreductase (3-hydroxylating) (3HPHACOX), EC 1.14.13.3
   3-Hydroxyphenylacetate + proton + Nicotinamide adenine dinucleotide - reduced + O2 => (3,4-dihydroxyphenyl)acetate + Water + Nicotinamide adenine dinucleotide  (cytoplasm)
   Genes: G057_RS18325 or WP_002887467.1

3. 3,4-dihydroxyphenylacetate 2,3-dioxygenase (DHPDO), EC 1.13.11.15
   (3,4-dihydroxyphenyl)acetate + O2 => 5-Carboxymethyl-2-hydroxymuconate semialdehyde + proton  (cytoplasm)
   Genes: G057_RS18295 or WP_004211345.1 or WP_004211345.1 or G057_RS18295

4. 4 carboxy 2 hydroxymuconate 6 semialdehyde dehydrogenase (4C2HM6SADH), EC 1.1.1.312
   5-Carboxymethyl-2-hydroxymuconate semialdehyde + Water + Nicotinamide adenine dinucleotide => 5-Carboxymethyl-2-hydroxymuconate + 2 proton + Nicotinamide adenine dinucleotide - reduced  (cytoplasm)
   Genes: WP_004211347.1 or G057_RS18290

5. 5 carboxymethyl 2 hydroxymuconate delta isomerase (5CM2HMUDI), EC 5.3.3.10
   5-Carboxymethyl-2-hydroxymuconate <=> 5-Carboxy-2-oxohept-3-enedioate  (cytoplasm)
   Genes: G057_RS18300 or WP_004211343.1

6. 5 carboxy 2 oxohept 3 enedioate decarboxylation (5C2O3EDDC), EC 4.1.1.68
   5-Carboxy-2-oxohept-3-enedioate + proton => 2-Hydroxyhepta-2-4-dienedioate + Carbon dioxide  (cytoplasm)
   Genes: G057_RS18280 or G057_RS18285

7. 2-hydroxyhepta-2,4-diene-1,7-dioate isomerase (HHDDI), EC 4.1.1.68
   2-Hydroxyhepta-2-4-dienedioate <=> 2-Oxohept-3-ene-1,7-dioate  (cytoplasm)
   Genes: G057_RS18280 or G057_RS18285 or WP_004146085.1

8. 2-oxo-hept-3-ene-1,7-dioate hydratase (OHEDH), EC 4.2.1.-
   2-Oxohept-3-ene-1,7-dioate + Water => 2,4-Dihydroxyhept-2-enedioate  (cytoplasm)
   Genes: WP_004211341.1 or G057_RS18305

9. 2,4-dihydroxyhept-2-ene-1,7-dioic acid aldolase (DHEDAA), EC 4.1.2.52
   2,4-Dihydroxyhept-2-enedioate => Pyruvate + Succinic semialdehyde  (cytoplasm)
   Genes: G057_RS18310 or WP_004211339.1

10. Dopachrome Tautomerase (DCT), EC 5.3.3.12
   L-dopachromate <=> 5,6-dihydroxyindole-2-carboxylate  (cytoplasm)
   Genes: G057_RS19175

11. Arogenate dehydrogenase (NAD+) (L_AROND), EC 1.3.1.43
   L-Arogenate + Nicotinamide adenine dinucleotide <=> Carbon dioxide + Nicotinamide adenine dinucleotide - reduced + L-tyrosine  (cytoplasm)
   Genes: 1267897.3.2939_10_23.peg

12. 2-iminoacetate synthase (2IMZS)
   S-Adenosyl-L-methionine + Nicotinamide adenine dinucleotide phosphate - reduced + L-tyrosine <=> 5-Deoxyadenosine + proton + Iminoglycine + L-methionine + Nicotinamide adenine dinucleotide phosphate + p-Cresol  (cytoplasm)
   Genes: 1267897.3.2837.peg

13. Tyrosine Transaminase (TYRTA), EC 2.6.1.1, 2.6.1.5, 2.6.1.57, 2.6.1.9
   2-Oxoglutarate + L-tyrosine <=> 3-(4-hydroxyphenyl)pyruvate + L-glutamate  (cytoplasm)
   Genes: 1267897.3.1475_21.peg or 1267897.3.2393_21.peg or 1267897.3.2877_21.peg or 1267897.3.3754_21.peg or 1267897.3.3773_21.peg or 1267897.3.3972_16.peg or 1267897.3.3976_21.peg or 1267897.3.4000_20.peg or 1267897.3.4107_16.peg or 1267897.3.465_21.peg or 1267897.3.4833_21.peg or 1267897.3.4834_21.peg

14. 4-Hydroxyphenylpyruvate:Oxygen Oxidoreductase (34HPPOR), EC 1.13.11.27
   3-(4-hydroxyphenyl)pyruvate + O2 => Carbon dioxide + homogentisate  (cytoplasm)
   Genes: G057_RS00495 or WP_004215270.1 or WP_004215270.1 or G057_RS00495

15. 4-Hydroxyphenylpyruvate:oxygen oxidoreductase (decarboxylating) (34HPPORdc)
   2 3-(4-hydroxyphenyl)pyruvate + O2 => 2 4-hydroxyphenylacetate + 2 Carbon dioxide  (cytoplasm)
   Genes: WP_004209684.1

16. 4-hydroxyphenylacetate,nadh[c]:oxygen oxidoreductase (3-hydroxylating) (4HP34DHPD), EC 1.14.13.3
   4-hydroxyphenylacetate + proton + Nicotinamide adenine dinucleotide - reduced + O2 => (3,4-dihydroxyphenyl)acetate + Water + Nicotinamide adenine dinucleotide  (cytoplasm)
   Genes: G057_RS18325 or WP_002887467.1

17. 3-Maleylpyruvate cis-trans-isomerase (MPTI)
   Maleylpyruvate <=> 3-Fumarylpyruvate  (cytoplasm)
   Genes: WP_032444230.1 or WP_004213767.1 or WP_002920140.1

18. prephenate dehydrogenase (PPND), EC 1.3.1.12
   Nicotinamide adenine dinucleotide + Prephenate => 3-(4-hydroxyphenyl)pyruvate + Carbon dioxide + Nicotinamide adenine dinucleotide - reduced  (cytoplasm)
   Genes: 1267897.3.2939_10_23.peg

19. PrephenateNADP+ oxidoreductase(decarboxylating) (PPND2), EC 1.3.1.13
   Nicotinamide adenine dinucleotide phosphate + Prephenate => 3-(4-hydroxyphenyl)pyruvate + Carbon dioxide + Nicotinamide adenine dinucleotide phosphate - reduced  (cytoplasm)
   Genes: G057_RS10770

20. ATP:[protein]-L-tyrosine O-phosphotransferase (receptor-type) (PTPT)
   ATP + proton + Protein tyrosine <=> Protein Tyrosine Phosphate + ADP  (cytoplasm)
   Genes: WP_002888340.1 or WP_004176040.1 or WP_004141189.1 or WP_002917727.1

21. Catechol O-Methyltransferase (RE2124C), EC 2.1.1.6
   S-Adenosyl-L-methionine + Tyramine => N-methyltyraminium + S-Adenosyl-L-homocysteine + proton  (cytoplasm)
   Genes: G057_RS15820

22. Tyramine:Oxygen Oxidoreductase (Deaminating) (Flavin-Containing) (Cytosol) (TYROXDAc), EC 1.4.3.21, 1.4.3.4, 1.4.9.2, 1.4.99.4
   Water + O2 + Tyramine => (4-hydroxyphenyl)acetaldehyde + Hydrogen peroxide + Ammonium  (cytoplasm)
   Genes: G057_RS13655